iYL1228 strain model iKP_SK1193: Glycine, Serine and threonine metabolism
Organism: Klebsiella pneumoniae strain iKP_SK1193
3 reactions and 1 gene.

1. Aminopropanol dehydrogenase reversible, EC 1.1.1.75, 2.3.1.37
   Aminoacetone + H+ + NADH => 1-Aminopropan-2-ol + NAD+  (cytosol)

2. L-cysteine, EC 4.2.1.22, 4.4.1.1
   Hydrogen sulfide + L-Serine <=> L-Cysteine + H2O  (cytosol)
   Genes: KPSK_02661

3. Cystathionine beta synthase, EC 4.2.1.22
   L-Homocysteine + L-Serine => L-Cystathionine + H2O  (cytosol)
   Genes: KPSK_02661